One subsystem of output (mishakula-group/BioEMMA_article), a genome-scale metabolic model of an organism or community that the file does not name: 4 reactions and 9 genes.

- H2O + NADP + Acetaldehyde -> 2 H+ + NADPH + Acetate in the cytosol. Acetaldehyde:NADP+ oxidoreductase (EC 1.2.1.4), encoded by BJKHBEAE_00715 or BJKHBEAE_02900 or BJKHBEAE_02964 or BJKHBEAE_03328 or BJKHBEAE_03393 or BJKHBEAE_03969 or BJKHBEAE_04001 or BJKHBEAE_04169. KEGG R00711; MetaNetX MNXR95750.
- H2O + NADP + 6-Oxohexanoate <-> 2 H+ + NADPH + Adipate in the cytosol. 6-Oxohexanoate:NADP oxidoreductase (EC 1.2.1.4), encoded by BJKHBEAE_00715 or BJKHBEAE_02900 or BJKHBEAE_02964 or BJKHBEAE_03328 or BJKHBEAE_03393 or BJKHBEAE_03969 or BJKHBEAE_04001 or BJKHBEAE_04169. KEGG R05099; MetaNetX MNXR109317.
- H2O + NAD + 2-Chloroethanal <-> 2 H+ + NADH + Chloroacetic acid in the cytosol. Chloroacetaldehyde:NAD+ oxidoreductase (EC 1.2.1.4), encoded by BJKHBEAE_00715 or BJKHBEAE_01515 or BJKHBEAE_02900 or BJKHBEAE_02964 or BJKHBEAE_03328 or BJKHBEAE_03393 or BJKHBEAE_03969 or BJKHBEAE_04001 or BJKHBEAE_04169. KEGG R05286; MetaNetX MNXR109457.
- H2O + Chloroacetic acid <-> H+ + Glycolate + Cl- in the cytosol. Chloroacetic acid halidohydrolase (EC 3.8.1.2), no gene assigned. KEGG R05287; MetaNetX MNXR109458.

Subsystem: 1,2-dichloroethane degradation